One subsystem of AGORA2 Campylobacter jejuni subsp jejuni LMG 9081, a genome-scale metabolic model of Campylobacter jejuni subsp jejuni LMG 9081, version 2.01: 9 reactions and 6 genes.

1. ATP:2-deoxy-5-hydroxymethylcytidine-5-diphosphate phosphotransferase
   2-Deoxy-5-hydroxymethylcytidine-5-diphosphate + ATP ⇌ 2-Deoxy-5-hydroxymethylcytidine-5-triphosphate + ADP  (cytosol)
   Genes: WP_002859435.1

2. Cytidine Deaminase, EC 3.5.4.5
   Cytidine + H2O + H+ → Ammonium + Uridine  (cytosol)
   Genes: CJE139_RS03345
   Rhea 16072; KEGG R01878; MetaNetX MNXR97039

3. Deoxycytidine Deaminase, EC 3.5.4.5
   Deoxycytidine + H2O + H+ → Deoxyuridine + Ammonium  (cytosol)
   Genes: CJE139_RS03345
   Rhea 13436; KEGG R02485; MetaNetX MNXR97207

4. Dihydropyrimidinase (5, 6-Dihydrouracil), EC 3.5.2.2
   5,6-dihydrouracil + H2O → N-carbamoyl-beta-alaninate + H+  (cytosol)
   Genes: CJE139_RS05330
   Rhea 16124; KEGG R02269; MetaNetX MNXR97432

5. DUTP Diphosphatase, EC 3.6.1.-, 3.6.1.23, 3.6.1.9
   dUTP + H2O → dUMP + H+ + Diphosphate  (cytosol)
   Genes: CJE139_RS07570
   Rhea 10251; KEGG R02100; MetaNetX MNXR97822

6. 5-Nucleotidase (dUMP), EC 3.1.3.5, 3.1.3.89
   dUMP + H2O → Deoxyuridine + phosphate  (cytosol)
   Genes: CJE139_RS05305
   Rhea 29358; KEGG R02102; MetaNetX MNXR102028

7. 5, 6-Dihydrouracil:NAD+ Oxidoreductase, EC 1.3.1.1
   5,6-dihydrouracil + NAD+ → H+ + NADH + uracil  (cytosol)
   Genes: WP_002851653.1
   MetaNetX MNXR5810

8. 5, 6-Dihydrothymine:NAD+ Oxidoreductase, EC 1.3.1.1
   H+ + NADH + Thymine → 5,6-dihydrothymine + NAD+  (cytosol)
   Genes: WP_002851653.1
   KEGG R01414; MetaNetX MNXR105323

9. Dihydropyrimidinase (Dihydrothymine), EC 3.5.2.2
   5,6-dihydrothymine + H2O → 3-Ureidoisobutyrate + H+  (cytosol)
   Genes: CJE139_RS05330
   MetaNetX MNXR97433

Genes: WP_002859435.1, CJE139_RS03345, CJE139_RS05330, CJE139_RS07570, CJE139_RS05305, WP_002851653.1

Subsystem: Pyrimidine catabolism